Nucleotide metabolism - Tremella mesenterica
KEGG pathway tms01232
Organism: Tremella mesenterica (Eukaryotes > Fungi > Basidiomycetes > Tremellomycetes)
Derived from the reference map by orthology, which does not show that the pathway is active here.
Class: Pathway map

Deoxyribonucleotide biosynthesis, ADP/GDP/CDP/UDP => dATP/dGTP/dCTP/dUTP (module M00053, complete in this genome):
1) ADP => dADP. dADP + Thioredoxin disulfide + H2O <=> Thioredoxin + ADP (R02017, EC 1.17.4.1). Catalysed by ribonucleoside-diphosphate reductase subunit M1: TREMEDRAFT_39705; ribonucleoside-diphosphate reductase subunit M2: TREMEDRAFT_31348, TREMEDRAFT_44873.
2) dADP <=> dATP. ATP + dADP <=> ADP + dATP (R01137, EC 2.7.4.6). Catalysed by nucleoside-diphosphate kinase: TREMEDRAFT_37746.
3) New starting compound: GDP => dGDP. dGDP + Thioredoxin disulfide + H2O <=> GDP + Thioredoxin (R02019, EC 1.17.4.1). Catalysed by ribonucleoside-diphosphate reductase subunit M1: TREMEDRAFT_39705; ribonucleoside-diphosphate reductase subunit M2: TREMEDRAFT_31348, TREMEDRAFT_44873.
4) dGDP <=> dGTP. ATP + dGDP <=> ADP + dGTP (R01857, EC 2.7.4.6). Catalysed by nucleoside-diphosphate kinase: TREMEDRAFT_37746.
5) New starting compound: CDP => dCDP. dCDP + Thioredoxin disulfide + H2O <=> Thioredoxin + CDP (R02024, EC 1.17.4.1). Catalysed by ribonucleoside-diphosphate reductase subunit M1: TREMEDRAFT_39705; ribonucleoside-diphosphate reductase subunit M2: TREMEDRAFT_31348, TREMEDRAFT_44873.
6) dCDP <=> dCTP. ATP + dCDP <=> ADP + dCTP (R02326, EC 2.7.4.6). Catalysed by nucleoside-diphosphate kinase: TREMEDRAFT_37746.
7) New starting compound: UDP <=> dUDP. dUDP + Thioredoxin disulfide + H2O <=> Thioredoxin + UDP (R02018, EC 1.17.4.1). Catalysed by ribonucleoside-diphosphate reductase subunit M1: TREMEDRAFT_39705; ribonucleoside-diphosphate reductase subunit M2: TREMEDRAFT_31348, TREMEDRAFT_44873.
8) dUDP <=> dUTP. ATP + dUDP <=> ADP + dUTP (R02331, EC 2.7.4.6). Catalysed by nucleoside-diphosphate kinase: TREMEDRAFT_37746.

Pyrimidine deoxyribonucleotide biosynthesis, UDP => dTTP (module M00938, complete in this genome):
1) UDP <=> dUDP. Reaction R02018 (TREMEDRAFT_39705, TREMEDRAFT_31348, TREMEDRAFT_44873), as in step 7 of module M00053.
2) dUDP <=> dUTP. Reaction R02331 (TREMEDRAFT_37746), as in step 8 of module M00053.
3) dUTP => dUMP. dUTP + H2O <=> dUMP + Diphosphate (R02100, EC 3.6.1.23). Catalysed by dUTP diphosphatase: TREMEDRAFT_41797.
4) dUMP => dTMP. dUMP + 5,10-Methylenetetrahydrofolate <=> Dihydrofolate + dTMP (R02101, EC 2.1.1.45). Catalysed by thymidylate synthase: TREMEDRAFT_67601.
5) dTMP => dTDP. ATP + dTMP <=> ADP + dTDP (R02094, EC 2.7.4.9). Catalysed by dTMP kinase: TREMEDRAFT_38210.
6) dTDP <=> dTTP. ATP + dTDP <=> ADP + dTTP (R02093, EC 2.7.4.6). Catalysed by nucleoside-diphosphate kinase: TREMEDRAFT_37746.

Adenine ribonucleotide biosynthesis, IMP => ADP,ATP (module M00049, complete in this genome):
1) IMP => N6-(1,2-Dicarboxyethyl)-AMP. GTP + IMP + L-Aspartate <=> GDP + Orthophosphate + N6-(1,2-Dicarboxyethyl)-AMP (R01135, EC 6.3.4.4). Catalysed by adenylosuccinate synthase: TREMEDRAFT_39845.
2) N6-(1,2-Dicarboxyethyl)-AMP => AMP. N6-(1,2-Dicarboxyethyl)-AMP <=> Fumarate + AMP (R01083, EC 4.3.2.2). Catalysed by adenylosuccinate lyase: TREMEDRAFT_27615.
3) AMP <=> ADP. ATP + AMP <=> 2 ADP (R00127, EC 2.7.4.3). Catalysed by adenylate kinase: TREMEDRAFT_32866; adenylate kinase: TREMEDRAFT_31233. Alternatively: Nucleoside triphosphate + AMP <=> NDP + ADP (R00333, EC 2.7.4.10). Catalysed by nucleoside-triphosphate--adenylate kinase: TREMEDRAFT_16760.
4) ADP <=> ATP. ATP + NDP <=> ADP + Nucleoside triphosphate (R00331, EC 2.7.4.6). Catalysed by nucleoside-diphosphate kinase: TREMEDRAFT_37746.

Guanine ribonucleotide biosynthesis, IMP => GDP,GTP (module M00050, complete in this genome):
1) IMP => Xanthosine 5'-phosphate. IMP + NAD+ + H2O <=> Xanthosine 5'-phosphate + NADH + H+ (R01130, EC 1.1.1.205). Catalysed by IMP dehydrogenase: TREMEDRAFT_42256.
2) Xanthosine 5'-phosphate => GMP. ATP + Xanthosine 5'-phosphate + Ammonia <=> AMP + Diphosphate + GMP (R01230, EC 6.3.5.2). Catalysed by GMP synthase (glutamine-hydrolysing): TREMEDRAFT_40105. Alternatively: ATP + Xanthosine 5'-phosphate + L-Glutamine + H2O <=> AMP + Diphosphate + GMP + L-Glutamate (R01231, EC 6.3.5.2). Catalysed by GMP synthase (glutamine-hydrolysing): TREMEDRAFT_40105.
3) GMP <=> GDP. ATP + GMP <=> ADP + GDP (R00332, EC 2.7.4.8). Catalysed by guanylate kinase: TREMEDRAFT_62655.
4) GDP <=> GTP. ATP + GDP <=> ADP + GTP (R00330, EC 2.7.4.6). Catalysed by nucleoside-diphosphate kinase: TREMEDRAFT_37746.

Pyrimidine ribonucleotide biosynthesis, UMP => UDP/UTP,CDP/CTP (module M00052, complete in this genome):
1) UMP <=> UDP. ATP + UMP <=> ADP + UDP (R00158, EC 2.7.4.14). Catalysed by UMP-CMP kinase: TREMEDRAFT_45892.
2) UDP <=> UTP. ATP + UDP <=> ADP + UTP (R00156, EC 2.7.4.6). Catalysed by nucleoside-diphosphate kinase: TREMEDRAFT_37746.
3) UTP => CTP. ATP + UTP + Ammonia <=> ADP + Orthophosphate + CTP (R00571, EC 6.3.4.2). Catalysed by CTP synthase: TREMEDRAFT_42073. Alternatively: ATP + UTP + L-Glutamine + H2O <=> ADP + Orthophosphate + CTP + L-Glutamate (R00573, EC 6.3.4.2). Catalysed by CTP synthase: TREMEDRAFT_42073.
4) CTP <=> CDP. ATP + CDP <=> ADP + CTP (R00570, EC 2.7.4.6). Catalysed by nucleoside-diphosphate kinase: TREMEDRAFT_37746.

Guanine ribonucleotide degradation, GMP => Urate (module M00959, partly present):
1) GMP => Guanosine. GMP + H2O <=> Guanosine + Orthophosphate (R01227, EC 3.1.3.5). Catalysed by 5'-nucleotidase: TREMEDRAFT_72285.
2) Guanosine <=> Guanine. Reaction R02147. No gene is listed for this step.
3) Guanine => Xanthine. Guanine + H2O <=> Xanthine + Ammonia (R01676, EC 3.5.4.3). Catalysed by guanine deaminase: TREMEDRAFT_21899, TREMEDRAFT_33527.
4) Xanthine => Urate. Reaction R02103 or R02107. No gene is listed for this step.

Further reactions:
- AMP => IMP. AMP + H2O <=> IMP + Ammonia (R00181, EC 3.5.4.6). Catalysed by AMP deaminase: TREMEDRAFT_41970.
- IMP => Inosine. IMP + H2O <=> Inosine + Orthophosphate (R01126, EC 3.1.3.5). Catalysed by 5'-nucleotidase: TREMEDRAFT_72285.
- AMP => Adenosine. AMP + H2O <=> Adenosine + Orthophosphate (R00183, EC 3.1.3.5). Catalysed by 5'-nucleotidase: TREMEDRAFT_72285.
- ADP => AMP. ADP + H2O <=> AMP + Orthophosphate (R00122, EC 3.6.1.5). Catalysed by Golgi apyrase: TREMEDRAFT_35565.
- Adenine <=> AMP. AMP + Diphosphate <=> Adenine + 5-Phospho-alpha-D-ribose 1-diphosphate (R00190, EC 2.4.2.7). Catalysed by adenine phosphoribosyltransferase: TREMEDRAFT_31876.
- GDP => GMP. GDP + H2O <=> GMP + Orthophosphate (R00328, EC 3.6.1.5). Catalysed by Golgi apyrase: TREMEDRAFT_35565.
- dGMP => Deoxyguanosine. dGMP + H2O <=> Deoxyguanosine + Orthophosphate (R01968, EC 3.1.3.5, 3.1.3.89). Catalysed by 5'-nucleotidase: TREMEDRAFT_72285; 5'-deoxynucleotidase: TREMEDRAFT_63044.
- dGMP <=> dGDP. ATP + dGMP <=> ADP + dGDP (R02090, EC 2.7.4.8). Catalysed by guanylate kinase: TREMEDRAFT_62655.
- CDP => CMP. CDP + H2O <=> CMP + Orthophosphate (R00514, EC 3.6.1.5). Catalysed by Golgi apyrase: TREMEDRAFT_35565.
- Uracil => UMP. UMP + Diphosphate <=> Uracil + 5-Phospho-alpha-D-ribose 1-diphosphate (R00966, EC 2.4.2.9). Catalysed by uracil phosphoribosyltransferase: TREMEDRAFT_37987, TREMEDRAFT_67876.
- UMP => Uridine. UMP + H2O <=> Uridine + Orthophosphate (R00963, EC 3.1.3.5). Catalysed by 5'-nucleotidase: TREMEDRAFT_72285.
- Uridine => UMP. ATP + Uridine <=> ADP + UMP (R00964, EC 2.7.1.48). Catalysed by uridine kinase: TREMEDRAFT_32135.
- Uridine => UMP. GTP + Uridine <=> GDP + UMP (R00968, EC 2.7.1.48). Catalysed by uridine kinase: TREMEDRAFT_32135.
- CMP => Cytidine. CMP + H2O <=> Cytidine + Orthophosphate (R00511, EC 3.1.3.5). Catalysed by 5'-nucleotidase: TREMEDRAFT_72285.
- Cytidine => CMP. ATP + Cytidine <=> ADP + CMP (R00513, EC 2.7.1.48). Catalysed by uridine kinase: TREMEDRAFT_32135.
- CMP <=> CDP. ATP + CMP <=> ADP + CDP (R00512, EC 2.7.4.14). Catalysed by UMP-CMP kinase: TREMEDRAFT_45892.
- Cytidine => CMP. GTP + Cytidine <=> GDP + CMP (R00517, EC 2.7.1.48). Catalysed by uridine kinase: TREMEDRAFT_32135.
- Cytidine => Uridine. Cytidine + H2O <=> Uridine + Ammonia (R01878, EC 3.5.4.5). Catalysed by cytidine deaminase: TREMEDRAFT_36845.
- dCMP => dUMP. dCMP + H2O <=> dUMP + Ammonia (R01663, EC 3.5.4.12). Catalysed by dCMP deaminase: TREMEDRAFT_30583.
- dUMP => dUDP. ATP + dUMP <=> ADP + dUDP (R02098, EC 2.7.4.9). Catalysed by dTMP kinase: TREMEDRAFT_38210.
- dUMP => Deoxyuridine. dUMP + H2O <=> Deoxyuridine + Orthophosphate (R02102, EC 3.1.3.5, 3.1.3.89). Catalysed by 5'-nucleotidase: TREMEDRAFT_72285; 5'-deoxynucleotidase: TREMEDRAFT_63044.
- dCMP => Deoxycytidine. dCMP + H2O <=> Deoxycytidine + Orthophosphate (R01664, EC 3.1.3.5, 3.1.3.89). Catalysed by 5'-nucleotidase: TREMEDRAFT_72285; 5'-deoxynucleotidase: TREMEDRAFT_63044.
- dCMP <=> dCDP. ATP + dCMP <=> ADP + dCDP (R01665, EC 2.7.4.14). Catalysed by UMP-CMP kinase: TREMEDRAFT_45892.
- Deoxycytidine => Deoxyuridine. Deoxycytidine + H2O <=> Deoxyuridine + Ammonia (R02485, EC 3.5.4.5). Catalysed by cytidine deaminase: TREMEDRAFT_36845.
- dTMP => Thymidine. dTMP + H2O <=> Thymidine + Orthophosphate (R01569, EC 3.1.3.5, 3.1.3.89). Catalysed by 5'-nucleotidase: TREMEDRAFT_72285; 5'-deoxynucleotidase: TREMEDRAFT_63044.
- dTDP => dTMP. dTDP + H2O <=> dTMP + Orthophosphate (R02092, EC 3.6.1.5). Catalysed by Golgi apyrase: TREMEDRAFT_35565.
- dTTP => dTDP. dTTP + H2O <=> dTDP + Orthophosphate (R02095, EC 3.6.1.5). Catalysed by Golgi apyrase: TREMEDRAFT_35565.
- Adenosine <=> AMP. ATP + Adenosine <=> ADP + AMP (R00185, EC 2.7.1.20). Catalysed by adenosine kinase: TREMEDRAFT_57148.
- Xanthosine 5'-phosphate => Xanthosine. Xanthosine 5'-phosphate + H2O <=> Xanthosine + Orthophosphate (R02719, EC 3.1.3.5). Catalysed by 5'-nucleotidase: TREMEDRAFT_72285.
- ATP => ADP. ATP + H2O <=> ADP + Orthophosphate (R00086, EC 3.6.1.5). Catalysed by Golgi apyrase: TREMEDRAFT_35565.
- GTP => GDP. GTP + H2O <=> GDP + Orthophosphate (R00335, EC 3.6.1.5). Catalysed by Golgi apyrase: TREMEDRAFT_35565.
- UTP => UDP. UTP + H2O <=> UDP + Orthophosphate (R00159, EC 3.6.1.5). Catalysed by Golgi apyrase: TREMEDRAFT_35565.
- CTP => CDP. CTP + H2O <=> CDP + Orthophosphate (R00569, EC 3.6.1.5). Catalysed by Golgi apyrase: TREMEDRAFT_35565.
- dIDP <=> dITP. ATP + dIDP <=> ADP + dITP (R03530, EC 2.7.4.6). Catalysed by nucleoside-diphosphate kinase: TREMEDRAFT_37746.
- 2'-Deoxyinosine 5'-phosphate => Deoxyinosine. 2'-Deoxyinosine 5'-phosphate + H2O <=> Deoxyinosine + Orthophosphate (R12958, EC 3.1.3.5, 3.1.3.89). Catalysed by 5'-nucleotidase: TREMEDRAFT_72285; 5'-deoxynucleotidase: TREMEDRAFT_63044.
- ITP => IDP. ITP + H2O <=> IDP + Orthophosphate (R00719, EC 3.6.1.5). Catalysed by Golgi apyrase: TREMEDRAFT_35565.
- IDP <=> ITP. ATP + IDP <=> ADP + ITP (R00722, EC 2.7.4.6). Catalysed by nucleoside-diphosphate kinase: TREMEDRAFT_37746.
- IDP => IMP. IDP + H2O <=> IMP + Orthophosphate (R00961, EC 3.6.1.5). Catalysed by Golgi apyrase: TREMEDRAFT_35565.
- dAMP <=> dADP. ATP + dAMP <=> ADP + dADP (R01547, EC 2.7.4.3). Catalysed by adenylate kinase: TREMEDRAFT_32866; adenylate kinase: TREMEDRAFT_31233.
- dAMP => Deoxyadenosine. dAMP + H2O <=> Deoxyadenosine + Orthophosphate (R02088, EC 3.1.3.5, 3.1.3.89). Catalysed by 5'-nucleotidase: TREMEDRAFT_72285; 5'-deoxynucleotidase: TREMEDRAFT_63044.

Modules complete in this genome:
- Adenine ribonucleotide biosynthesis, IMP => ADP,ATP (M00049)
- Guanine ribonucleotide biosynthesis, IMP => GDP,GTP (M00050)
- Pyrimidine ribonucleotide biosynthesis, UMP => UDP/UTP,CDP/CTP (M00052)
- Deoxyribonucleotide biosynthesis, ADP/GDP/CDP/UDP => dATP/dGTP/dCTP/dUTP (M00053)
- Pyrimidine deoxyribonucleotide biosynthesis, UDP => dTTP (M00938)
